One subsystem of AGORA2 Mogibacterium sp CM50, a genome-scale metabolic model of Mogibacterium sp CM50, version 2.01: 19 reactions and 11 genes.
Reactions are grouped by the subsystem they have in other AGORA2 strains.

- 7,8-dihydroneopterin 3-triphosphate(4-) + 3 H2O => Dihydroneopterin + 2 H+ + 3 phosphate in the cytoplasm. alkaline phosphatase (Dihydroneopterin) (EC 3.1.3.1), encoded by HMPREF1152_RS07525.
- 2-Amino-4-hydroxy-6-hydroxymethyl-7,8-dihydropteridine + 4-Aminobenzoate => Dihydropteroate + H2O in the cytoplasm. dihydropteroate synthase (EC 2.5.1.15), encoded by HMPREF1152_RS07530.
- ATP + Dihydropteroate + L-glutamate => ADP + 7,8-Dihydrofolate + H+ + phosphate in the cytoplasm. dihydrofolate synthase (EC 6.3.2.12), encoded by (HMPREF1152_RS05110 or HMPREF1152_RS07515) and (HMPREF1152_RS07515 or HMPREF1152_RS05110).
- 7,8-Dihydrofolate + NADP+ <=> Folate + NADPH in the cytoplasm. dihydrofolate reductase (EC 1.5.1.3), encoded by HMPREF1152_RS02535.
- 7,8-Dihydrofolate + H+ + NADPH <=> NADP+ + 5,6,7,8-Tetrahydrofolate in the cytoplasm. Dihydrofolate Reductase (EC 1.5.1.3), encoded by HMPREF1152_RS02535.
- ATP + L-glutamate + 5,6,7,8-Tetrahydrofolate => ADP + H+ + phosphate + Tetrahydrofolyl-[Glu](2) in the cytoplasm. TetrahydrofolateL-glutamate gamma-ligase (ADP-forming) (EC 6.3.2.17), encoded by (HMPREF1152_RS05110 or HMPREF1152_RS07515) and (HMPREF1152_RS05110 or HMPREF1152_RS07515).
- ATP + Formate + 5,6,7,8-Tetrahydrofolate => 10-Formyltetrahydrofolate + ADP + phosphate in the cytoplasm. Formate-Tetrahydrofolate Ligase (EC 6.3.2.17), encoded by HMPREF1152_RS06280.
- 10-Formyltetrahydrofolate + ATP + 4 L-glutamate => 10-formyltetrahydrofolate-[Glu](5) + ADP + 3 H2O + H+ + phosphate in the cytoplasm. Folylpolyglutamate Synthetase (10Fthf) (EC 6.3.2.17), encoded by (HMPREF1152_RS07515 or HMPREF1152_RS05110) and (HMPREF1152_RS07515 or HMPREF1152_RS05110).
- H2O + 5,10-Methenyltetrahydrofolate <=> 10-Formyltetrahydrofolate + H+ in the cytoplasm. Methenyltetrahydrofolate Cyclohydrolase (EC 3.5.4.9), encoded by HMPREF1152_RS06280 or (HMPREF1152_RS05095 and HMPREF1152_RS05095).
- 5-Formiminotetrahydrofolate + 2 H+ <=> 5,10-Methenyltetrahydrofolate + Ammonium in the cytoplasm. Formiminotetrahydrofolate Cyclodeaminase (Ec 4.3.1.4) (EC 3.2.1.18), encoded by HMPREF1152_RS01690.
- 5,10-Methylenetetrahydrofolate + NADP+ <=> 5,10-Methenyltetrahydrofolate + NADPH in the cytoplasm. Methylenetetrahydrofolate Dehydrogenase (NADP) (EC 1.5.1.5), encoded by HMPREF1152_RS05095 and HMPREF1152_RS05095.
- 5-formyltetrahydrofolate(2-) + ATP => ADP + 5,10-Methenyltetrahydrofolate + phosphate in the cytoplasm. 5-Formethyltetrahydrofolate Cyclo-Ligase (EC 6.3.3.2), encoded by HMPREF1152_RS01460.
- 2-Amino-4-hydroxy-6-hydroxymethyl-7,8-dihydropteridine + ATP => 2-Amino-4-hydroxy-6-hydroxymethyl-7,8-dihydropteridine diphosphate + AMP + H+ in the cytoplasm. 2-amino-4-hydroxy-6-hydroxymethyldihydropteridine diphosphokinase (EC 2.7.6.3), encoded by HMPREF1152_RS07535.
- 2-Amino-4-hydroxy-6-hydroxymethyl-7,8-dihydropteridine diphosphate + 4-Aminobenzoate => Dihydropteroate + Diphosphate in the cytoplasm. dihydropteroate synthase (EC 2.5.1.15), encoded by HMPREF1152_RS07530.
- 5-Methyltetrahydrofolate + NADP+ <=> 2 H+ + 5,10-Methylenetetrahydrofolate + NADPH in the cytoplasm. methylenetetrahydrofolate reductase NADPH2 (EC 1.5.1.20), no gene assigned.
- GTP + H2O => Formamidopyrimidine nucleoside triphosphate in the cytoplasm. GTP 7, 8-8, 9-Dihydrolase (EC 3.5.4.16), encoded by HMPREF1152_RS07520.
- Formamidopyrimidine nucleoside triphosphate + H2O => 2,5-Diaminopyrimidine nucleoside triphosphate + Formate + H+ in the cytoplasm. Formamidopyrimidine Nucleoside Triphosphate 7, 8-8, 9-Dihydrolase (EC 3.5.4.16), encoded by HMPREF1152_RS07520.
- 2,5-Diaminopyrimidine nucleoside triphosphate => 2,5-Diamino-6-(5-triphosphoryl-3,4-trihydroxy-2-oxopentyl)- amino-4-oxopyrimidine in the cytoplasm. GTP 7, 8-8, 9-Dihydrolase (EC 3.5.4.16), encoded by HMPREF1152_RS07520.
- 7,8-dihydroneopterin 3-triphosphate(4-) + H2O => 2,5-Diamino-6-(5-triphosphoryl-3,4-trihydroxy-2-oxopentyl)- amino-4-oxopyrimidine in the cytoplasm. 2-Amino-4-Hydroxy-6- (Erythro-1, 2, 3-Trihydroxypropyl) Dihydropteridine Triphosphate 7, 8-8, 9-Dihydrolase (EC 3.5.4.16), encoded by HMPREF1152_RS07520.

Genes: HMPREF1152_RS07525, HMPREF1152_RS02535, HMPREF1152_RS05110, HMPREF1152_RS07515, HMPREF1152_RS07530, HMPREF1152_RS01690, HMPREF1152_RS01460, HMPREF1152_RS06280, HMPREF1152_RS07535, HMPREF1152_RS05095, HMPREF1152_RS07520

Subsystem: Folate metabolism